One subsystem of AGORA2 Helicobacter pylori NQ1707, a genome-scale metabolic model of Helicobacter pylori NQ1707, version 2.01: 8 reactions and 11 genes.
Reactions are grouped by the subsystem they have in other AGORA2 strains.

reaction | equation | compartment | EC | gene rule | PMID
Phosphoacetylglucosamine Mutase | N-acetyl-D-glucosamine 6-phosphate(2-) <-> N-Acetyl-D-glucosamine 1-phosphate | cytoplasm | 5.4.2.3 | WP_001172247.1 or HPNQ1707_RS02755 | -
UDP-N-Acetylglucosamine Diphosphorylase | N-Acetyl-D-glucosamine 1-phosphate + H+ + UTP -> Diphosphate + UDP-N-acetyl-alpha-D-glucosamine(2-) | cytoplasm | 2.7.7.23 | HPNQ1707_RS04645 and HPNQ1707_RS04645 | -
UDP-N-Acetylglucosamine 4-Epimerase | UDP-N-acetyl-alpha-D-glucosamine(2-) <-> UDP-N-acetyl-D-galactosamine(2-) | cytoplasm | 5.1.3.7 | HPNQ1707_RS07655 or WP_001196154.1 | -
UDP-N-acetylglucosamine acyltransferase | (R)-3-Hydroxytetradecanoyl-[acyl-carrier protein] + UDP-N-acetyl-alpha-D-glucosamine(2-) <-> acyl carrier protein + UDP-3-O-(3-hydroxytetradecanoyl)-N-acetylglucosamine | cytoplasm | 2.3.1.129 | HPNQ1707_RS03585 or WP_000034148.1 | -
UDP-N-acetylglucosamine 1-carboxyvinyltransferase (EC 2.5.1.7) | Phosphoenolpyruvate + UDP-N-acetyl-alpha-D-glucosamine(2-) <-> phosphate + UDP-N-acetyl-3-O-(1-carboxyvinyl)-D-glucosamine | cytoplasm | 2.5.1.7 | HPNQ1707_RS00150 or WP_000346464.1 | -
CMP Sialic Acid Synthase | N-acetylneuraminate + CTP -> CMP-N-acetyl-beta-neuraminate(2-) + Diphosphate | cytoplasm | 2.7.7.43 | HPNQ1707_RS01295 | -
UDPglucosamine 4-epimerase | UDP-glucosamine <-> UDP-galactosamine | cytoplasm | - | HPNQ1707_RS07655 or WP_001196154.1 | -
Glutamine-Fructose-6-Phosphate Transaminase | D-Fructose 6-phosphate + L-glutamine -> D-Glucosamine 6-phosphate + L-glutamate | cytoplasm | 2.6.1.16 | HPNQ1707_RS06420 | -

Subsystem: Aminosugar metabolism